Cardiolipin Biosynthesis CL(22:6(4Z,7Z,10Z,13Z,16Z,19Z)/18:2(9Z,12Z)/18:2(9Z,12Z)/18:1(9Z)) (SMP0030205, PW031083)

Organism: Homo sapiens
Category: Metabolic

Summary:
Cardiolipin (CL) is an important component of the inner mitochondrial membrane where it constitutes about 20% of the total lipid composition. It is essential for the optimal function of numerous enzymes that are involved in mitochondrial energy metabolism. (Wikipedia) Cardiolipin biosynthesis occurs mainly in the mitochondria, but there also exists an alternative synthesis route for CDP-diacylglycerol that takes place in the endoplasmic reticulum. This second route may supplement this pathway. All membrane-localized enzymes are coloured dark green in the image. First, dihydroxyacetone phosphate (or glycerone phosphate) from glycolysis is used by the cytosolic enzyme glycerol-3-phosphate dehydrogenase [NAD(+)] to synthesize sn-glycerol 3-phosphate. Second, the mitochondrial outer membrane enzyme glycerol-3-phosphate acyltransferase esterifies an acyl-group to the sn-1 position of sn-glycerol 3-phosphate to form 1-acyl-sn-glycerol 3-phosphate (lysophosphatidic acid or LPA). Third, the enzyme 1-acyl-sn-glycerol-3-phosphate acyltransferase converts LPA into phosphatidic acid (PA or 1,2-diacyl-sn-glycerol 3-phosphate) by esterifying an acyl-group to the sn-2 position of the glycerol backbone. PA is then transferred to the inner mitochondrial membrane to continue cardiolipin synthesis. Fourth, magnesium-dependent phosphatidate cytidylyltransferase catalyzes the conversion of PA into CDP-diacylglycerol. Fifth, CDP-diacylglycerol--glycerol-3-phosphate 3-phosphatidyltransferase synthesizes phosphatidylglycerophosphate (PGP). Sixth, phosphatidylglycerophosphatase and protein-tyrosine phosphatase dephosphorylates PGP to form phosphatidylglycerol (PG). Last, cardiolipin synthase catalyzes the synthesis of cardiolipin by transferring a phosphatidyl group from a second CDP-diacylglycerol to PG. It requires a divalent metal cation cofactor.

Reactions and transport:
1. NADH + Dihydroxyacetone phosphate + Hydrogen Ion => NAD + Glycerol 3-phosphate; catalysed by Glycerol-3-phosphate dehydrogenase [NAD(+)], cytoplasmic (GPD1)
2. Docosahexaenoyl-CoA + Glycerol 3-phosphate => Coenzyme A + LPA(22:6(4Z,7Z,10Z,13Z,16Z,19Z)/0:0); catalysed by Glycerol-3-phosphate acyltransferase 1, mitochondrial (GPAM)
3. Linoleoyl-CoA + LPA(22:6(4Z,7Z,10Z,13Z,16Z,19Z)/0:0) => Coenzyme A + PA(22:6(4Z,7Z,10Z,13Z,16Z,19Z)/18:2(9Z,12Z)); catalysed by 1-acyl-sn-glycerol-3-phosphate acyltransferase epsilon (AGPAT5)
4. Cytidine triphosphate + PA(22:6(4Z,7Z,10Z,13Z,16Z,19Z)/18:2(9Z,12Z)) => CDP-DG(22:6(4Z,7Z,10Z,13Z,16Z,19Z)/18:2(9Z,12Z)) + Pyrophosphate; catalysed by Phosphatidate cytidylyltransferase 2 (CDS2); EC 2.7.7.41
5. CDP-DG(22:6(4Z,7Z,10Z,13Z,16Z,19Z)/18:2(9Z,12Z)) + Glycerol 3-phosphate => Cytidine monophosphate + PGP(22:6(4Z,7Z,10Z,13Z,16Z,19Z)/18:2(9Z,12Z)); catalysed by CDP-diacylglycerol--glycerol-3-phosphate 3-phosphatidyltransferase, mitochondrial (PGS1); EC 2.7.8.5
6. Water + PGP(22:6(4Z,7Z,10Z,13Z,16Z,19Z)/18:2(9Z,12Z)) => Phosphate + PG(22:6(4Z,7Z,10Z,13Z,16Z,19Z)/18:2(9Z,12Z)); catalysed by Phosphatidylglycerophosphatase and protein-tyrosine phosphatase 1 (PTPMT1)
7. CDP-DG(18:2(9Z,12Z)/18:1(9Z)) + PG(22:6(4Z,7Z,10Z,13Z,16Z,19Z)/18:2(9Z,12Z)) => Cytidine monophosphate + CL(22:6(4Z,7Z,10Z,13Z,16Z,19Z)/18:2(9Z,12Z)/18:2(9Z,12Z)/18:1(9Z)); catalysed by Cardiolipin synthase (CRLS1)

Linked pathways:
Glycolysis via Dihydroxyacetone phosphate

Proteins:
Phosphatidate cytidylyltransferase 2 (CDS2, O95674); Cardiolipin synthase (CRLS1, Q9UJA2); CDP-diacylglycerol--glycerol-3-phosphate 3-phosphatidyltransferase, mitochondrial (PGS1, Q32NB8); Glycerol-3-phosphate acyltransferase 1, mitochondrial (GPAM, Q9HCL2); Glycerol-3-phosphate dehydrogenase [NAD(+)], cytoplasmic (GPD1, P21695); Phosphatidylglycerophosphatase and protein-tyrosine phosphatase 1 (PTPMT1, Q8WUK0); 1-acyl-sn-glycerol-3-phosphate acyltransferase epsilon (AGPAT5, Q9NUQ2)

Metabolites:
CDP-DG(18:2(9Z,12Z)/18:1(9Z)); CDP-DG(22:6(4Z,7Z,10Z,13Z,16Z,19Z)/18:2(9Z,12Z)); CL(22:6(4Z,7Z,10Z,13Z,16Z,19Z)/18:2(9Z,12Z)/18:2(9Z,12Z)/18:1(9Z)); Coenzyme A; Cytidine monophosphate; Cytidine triphosphate; Dihydroxyacetone phosphate; Docosahexaenoyl-CoA; Glycerol 3-phosphate; Hydrogen Ion; LPA(22:6(4Z,7Z,10Z,13Z,16Z,19Z)/0:0); Linoleoyl-CoA; NAD; NADH; PA(22:6(4Z,7Z,10Z,13Z,16Z,19Z)/18:2(9Z,12Z)); PG(22:6(4Z,7Z,10Z,13Z,16Z,19Z)/18:2(9Z,12Z)); PGP(22:6(4Z,7Z,10Z,13Z,16Z,19Z)/18:2(9Z,12Z)); Phosphate; Pyrophosphate; Water

References:
PMID 16678169, PMID 21173190, PMID 22409430, PMID 18238778, PMID 16460752, PMID 24549054, PMID 7772607, PMID 14702039, PMID 17974005